One subsystem of C_acetobutylicum (DriesClose/Validation-PaRMMoSaHN), a genome-scale metabolic model of an organism or community that the file does not name: 5 reactions and 1 gene.

- H2O + NAD + Benzaldehyde <-> 2 H+ + NADH + Benzoate in the cytosol. Benzaldehyde:NAD+ oxidoreductase (EC 1.2.1.28), encoded by BCPNCO_18690.
- H2O + NAD + Gentisate aldehyde <-> 2 H+ + NADH + Gentisate in the cytosol. Gentisate aldehyde:NAD+ oxidoreductase (EC 1.2.1.29), encoded by BCPNCO_18690.
- H2O + NAD + 4-Hydroxyphenylacetaldehyde <-> 2 H+ + NADH + 4-Hydroxyphenylacetate in the cytosol. 4-Hydroxyphenylacetaldehyde:NAD+ oxidoreductase (EC 1.2.1.29), encoded by BCPNCO_18690.
- H2O + NAD + Protocatechuatealdehyde <-> 2 H+ + NADH + Homoprotocatechuate in the cytosol. 3,4-Dihydroxyphenylacetaldehyde:NAD+ oxidoreductase (EC 1.2.1.29), encoded by BCPNCO_18690.
- H2O + NAD + Cuminaldehyde <-> 2 H+ + NADH + p-Cumate in the cytosol. p-cumic aldehyde:NAD+ oxidoreductase (EC 1.2.1.29), encoded by BCPNCO_18690.

Subsystem: (-)-dehydrodiconiferyl alcohol degradation